SRR22360846_bin.1 (ParkinsonLab/Chicken_microbiome): Exchange and demand reactions
Organism: an organism or community that the file does not name
93 reactions.

Boundary reactions, extracellular space, both ways: Phosphate; Mn2+; Zn2+; Choline; L-Proline; Co2+; fe3; Ca2+; Cu2+; Fe2+; Na+; L-Alanine; K+; Mg; Glycine; Urea; Cl-; L-Lysine; L-Threonine; L-Methionine; L-Cysteine; L-Tryptophan; L-Isoleucine; L-Valine; L-Leucine; L-Phenylalanine; L-Tyrosine; L-Histidine; L-Arginine; L-Asparagine; L-Glutamate; L-Serine; ocdca; Thiamin; Riboflavin; PAN; Sulfate; Sucrose; Maltoundecaose; N-Acetyl-D-glucosamine; N-Acetyl-beta-D-glucosaminyl-1,6-(N-acetyl-beta-D-glucosaminyl-1,3)- N-acetyl-D-galactosaminyl-R; N-Acetyl-beta-D-glucosaminyl-1,3-N-acetyl-D-galactosaminyl-R.

Boundary reactions, extracellular space, leaves the system: Heme; Ni2+; BET; Cd2+; Hg2+; Pb; H+; H2O; NH3; CO2; O2; 5-Methylthio-D-ribose; Acetate; Propionate; (R)-1,2-Propanediol; 1,2-Propanediol; Acetaldehyde; HCN; DMSO; Methyl sulfide; Ethanol; Formaldehyde; D-Glyceraldehyde; H2O2; H2S; H2; indol; Molybdate; Nitrous oxide; NO; Propanal; (CH3)3NO; MTTL; Methane; CO; Methanol; N2; hn; n-Butanol; Acetone; 1,3-Propanediol; D-Glucose; Fumarate; Maltose; Glycolaldehyde; Pyruvate; L-Aspartate; GTP; Butyrate.

Boundary reactions, cytosol, leaves the system: p-Cresol; Biomass.